Fatty acid synthesis in an organism or community that the file does not name
Subsystem of 504_or_mb1_mdr_rdr_dp_mb2_lib_bz_fix (JorgeAEP/JorgeEspejel_MasterThesis), a genome-scale metabolic model of an organism or community that the file does not name. It holds 3 reactions and 3 genes.
The model file names no subsystems; reactions are grouped by the subsystem or pathway that their identifiers have in BiGG, VMH, KEGG or MetaCyc, so a group may be only a fragment of its pathway.

reaction | equation | compartment | EC | gene rule | PMID
KAS13: B-ketoacyl synthetase (octadecanoate) | Acetyl-CoA + 23 H+ + 8 Malonyl CoA + 16 Nicotinamide adenine dinucleotide phosphate - reduced => 8 CO2 + 9 Coenzyme A + 7 H2O + 16 Nicotinamide adenine dinucleotide phosphate + Octadecanoate (n-C18:0) | cytosol | 2.3.1.41 | (BJFLDI_05581 and BJFLDI_05582) or (BJFLDI_01498 and BJFLDI_05581 and BJFLDI_05582) | -
KAS17: B-ketoacyl synthetase (n-C18:1) | Acetyl-CoA + 22 H+ + 8 Malonyl CoA + 15 Nicotinamide adenine dinucleotide phosphate - reduced => 8 CO2 + 9 Coenzyme A + 7 H2O + 15 Nicotinamide adenine dinucleotide phosphate + Octadecenoate (n-C18:1) | cytosol | - | (BJFLDI_05581 and BJFLDI_05582) or (BJFLDI_01498 and BJFLDI_05581 and BJFLDI_05582) | -
KAS7: B-ketoacyl synthetase (n-C16:1) | Acetyl-CoA + 19 H+ + 7 Malonyl CoA + 13 Nicotinamide adenine dinucleotide phosphate - reduced => 7 CO2 + 8 Coenzyme A + 6 H2O + Hexadecenoate (n-C16:1) + 13 Nicotinamide adenine dinucleotide phosphate | cytosol | - | (BJFLDI_05581 and BJFLDI_05582) or (BJFLDI_01498 and BJFLDI_05581 and BJFLDI_05582) | -